One subsystem of AGORA2 Sarcina nov ERR1022421, a genome-scale metabolic model of Sarcina nov ERR1022421, version 2.01: 173 reactions and 35 genes (part 1 of 2).

1. 1,3-propanediol dehydrogenase, reversible, EC 1.1.1.202
   3-Hydroxypropanal + H+ + NADH <=> Propane-1,3-diol + NAD+  (cytosol)
   Genes: ERR1022421.contigs.RAST.CDS.6468
   MetaNetX MNXR7174

2. anteisoheptadecanoyl-UDP-glucosyltransferase (monoglucosyl)
   1,2-Dianteisoheptadecanoyl-sn-glycerol + UDPglucose <=> H+ + Monoglucosyl-1,2 dianteisoheptadecanoylglycerol + UDP  (cytosol)
   Genes: ERR1022421.contigs.RAST.CDS.3345 or ERR1022421.contigs.RAST.CDS.939
   MetaNetX MNXR80529

3. anteisoheptadecanoyl-UDP-glucosyltransferase (diglucosyl)
   Monoglucosyl-1,2 dianteisoheptadecanoylglycerol + UDPglucose <=> Diglucosyl-1,2 dianteisoheptadecanoylglycerol + H+ + UDP  (cytosol)
   Genes: ERR1022421.contigs.RAST.CDS.3345 or ERR1022421.contigs.RAST.CDS.939
   MetaNetX MNXR80520

4. 14-methyl-hexa-decanoyl-ACP[acyl-carrier-protein] transferase, EC 2.3.1.180
   14-methyl-hexa-decanoyl-ACP + CoA <=> acyl carrier protein + fa12coa,Anteiso-C17:0 CoA Anteisoheptadecanoyl-CoA  (cytosol)
   Genes: ERR1022421.contigs.RAST.CDS.2561 or ERR1022421.contigs.RAST.CDS.6307 or ERR1022421.contigs.RAST.CDS.5769
   MetaNetX MNXR53361

5. 2-methylbutanoyl-CoA[acyl-carrier-protein] transferase, EC 2.3.1.180
   2-methylbutanoyl-CoA(4-) + acyl carrier protein <=> 2-methylbutanoyl-ACP,2-methylbutyryl-ACP + CoA  (cytosol)
   Genes: ERR1022421.contigs.RAST.CDS.2561 or ERR1022421.contigs.RAST.CDS.6307 or ERR1022421.contigs.RAST.CDS.5769
   MetaNetX MNXR53357

6. 12-methyl-tetra-decanoyl-ACP[acyl-carrier-protein] transferase, EC 2.3.1.180
   12-methyl-tetra-decanoyl-ACP + CoA <=> acyl carrier protein + fa4coa,Anteiso-C15:0 CoA Anteisopentadecanoyl-CoA  (cytosol)
   Genes: ERR1022421.contigs.RAST.CDS.2561 or ERR1022421.contigs.RAST.CDS.5769 or ERR1022421.contigs.RAST.CDS.6307
   MetaNetX MNXR53360

7. 2-methylpropionyl-CoA[acyl-carrier-protein] transferase, EC 2.3.1.180
   acyl carrier protein + isobutyryl-CoA(4-) <=> 2-methylpropionyl-ACP,isobutyryl-ACP + CoA  (cytosol)
   Genes: ERR1022421.contigs.RAST.CDS.2561 or ERR1022421.contigs.RAST.CDS.6307 or ERR1022421.contigs.RAST.CDS.5769
   MetaNetX MNXR53359

8. 14-methyl-pentadecanoyl-ACP[acyl-carrier-protein] transferase, EC 2.3.1.180
   14-methyl-pentadecanoyl-ACP + CoA <=> acyl carrier protein + fa6coa,Iso-C16:0 CoA Isohexadecanoyl-CoA  (cytosol)
   Genes: ERR1022421.contigs.RAST.CDS.2561 or ERR1022421.contigs.RAST.CDS.6307 or ERR1022421.contigs.RAST.CDS.5769
   MetaNetX MNXR53365

9. 15-methyl-hexa-decanoyl-ACP[acyl-carrier-protein] transferase, EC 2.3.1.180
   15-methyl-hexa-decanoyl-ACP + CoA <=> acyl carrier protein + fa11coa, Iso-C17:0 CoA Isoheptadecanoyl-CoA  (cytosol)
   Genes: ERR1022421.contigs.RAST.CDS.2561 or ERR1022421.contigs.RAST.CDS.6307 or ERR1022421.contigs.RAST.CDS.5769
   MetaNetX MNXR53363

10. 13-methyl-tetra-decanoyl-ACP[acyl-carrier-protein] transferase, EC 2.3.1.180
   13-methyl-tetra-decanoyl-ACP + CoA <=> acyl carrier protein + fa3coa,Iso-C15:0 CoA Isopentadecanoyl-CoA  (cytosol)
   Genes: ERR1022421.contigs.RAST.CDS.2561 or ERR1022421.contigs.RAST.CDS.5769 or ERR1022421.contigs.RAST.CDS.6307
   MetaNetX MNXR53362

11. 12-methyl-tridecanoyl-ACP[acyl-carrier-protein] transferase, EC 2.3.1.180
   12-methyl-tridecanoyl-ACP + CoA <=> acyl carrier protein + fa1coa,Iso-C14:0 CoA Isotetradecanoyl-CoA  (cytosol)
   Genes: ERR1022421.contigs.RAST.CDS.6307 or ERR1022421.contigs.RAST.CDS.5769 or ERR1022421.contigs.RAST.CDS.2561
   MetaNetX MNXR53364

12. 3-methylbutanoyl-CoA[acyl-carrier-protein] transferase, EC 2.3.1.180
   acyl carrier protein + Isovaleryl-CoA <=> 3-methylbutanoyl-ACP,isovaleryl-ACP + CoA  (cytosol)
   Genes: ERR1022421.contigs.RAST.CDS.6307 or ERR1022421.contigs.RAST.CDS.5769 or ERR1022421.contigs.RAST.CDS.2561
   MetaNetX MNXR53358

13. hexadecanoyl-ACP[acyl-carrier-protein] transferase, EC 2.3.1.180
   CoA + Palmitoyl-ACP (n-C16:0ACP) <=> acyl carrier protein + Palmitoyl-CoA (n-C16:0CoA)  (cytosol)
   Genes: ERR1022421.contigs.RAST.CDS.2561 or ERR1022421.contigs.RAST.CDS.6307 or ERR1022421.contigs.RAST.CDS.5769
   MetaNetX MNXR78083

14. stearyl-ACP[acyl-carrier-protein] transferase, EC 2.3.1.180
   CoA + Octadecanoyl-ACP (n-C18:0ACP) <=> acyl carrier protein + Stearoyl-CoA (n-C18:0CoA)  (cytosol)
   Genes: ERR1022421.contigs.RAST.CDS.6307 or ERR1022421.contigs.RAST.CDS.5769 or ERR1022421.contigs.RAST.CDS.2561
   MetaNetX MNXR53368

15. tetradecanoyl-ACP[acyl-carrier-protein] transferase, EC 2.3.1.180
   CoA + Myristoyl-ACP (n-C14:0ACP) <=> acyl carrier protein + Tetradecanoyl-CoA (n-C14:0CoA)  (cytosol)
   Genes: ERR1022421.contigs.RAST.CDS.2561 or ERR1022421.contigs.RAST.CDS.6307 or ERR1022421.contigs.RAST.CDS.5769
   MetaNetX MNXR53366

16. myristoyl-1-acylglycerol-3-phosphate O-acyltransferase, EC 2.3.1.51
   1-tetradecanoyl-sn-glycerol 3-phosphate + Tetradecanoyl-CoA (n-C14:0CoA) => CoA + 1,2-ditetradecanoyl-sn-glycerol 3-phosphate  (cytosol)
   Genes: ERR1022421.contigs.RAST.CDS.4619 or ERR1022421.contigs.RAST.CDS.1227 or ERR1022421.contigs.RAST.CDS.5290 or ERR1022421.contigs.RAST.CDS.5124
   MetaNetX MNXR94333

17. CDP-diacylglycerol synthetase (n-C14:0), EC 2.7.7.41
   CTP + H+ + 1,2-ditetradecanoyl-sn-glycerol 3-phosphate => CDP-1,2-ditetradecanoylglycerol + Diphosphate  (cytosol)
   Genes: ERR1022421.contigs.RAST.CDS.6050 or ERR1022421.contigs.RAST.CDS.3614
   MetaNetX MNXR82152

18. Phosphatidylglycerol synthase (n-C14:0), EC 2.7.8.5
   CDP-1,2-ditetradecanoylglycerol + Glycerol 3-phosphate => CMP + H+ + Phosphatidylglycerophosphate (ditetradecanoyl, n-C14:0)  (cytosol)
   Genes: ERR1022421.contigs.RAST.CDS.3180 or ERR1022421.contigs.RAST.CDS.6026
   MetaNetX MNXR69693

19. Phosphatidylserine syntase (n-C14:0), EC 2.7.8.8
   CDP-1,2-ditetradecanoylglycerol + L-serine => CMP + H+ + phosphatidylserine (ditetradecanoyl, n-C14:0)  (cytosol)
   Genes: ERR1022421.contigs.RAST.CDS.5132
   MetaNetX MNXR69813

20. Phosphatidylserine decarboxylase (n-C14:0), EC 4.1.1.65
   H+ + phosphatidylserine (ditetradecanoyl, n-C14:0) => CO2 + phosphatidylethanolamine (ditetradecanoyl, n-C14:0)  (cytosol)
   Genes: ERR1022421.contigs.RAST.CDS.3844
   MetaNetX MNXR69802

21. stearoyl-1-acylglycerol-3-phosphate O-acyltransferase, EC 2.3.1.51
   1-octadecanoyl-sn-glycerol 3-phosphate + Stearoyl-CoA (n-C18:0CoA) => CoA + 1,2-dioctadecanoyl-sn-glycerol 3-phosphate  (cytosol)
   Genes: ERR1022421.contigs.RAST.CDS.5290 or ERR1022421.contigs.RAST.CDS.5124 or ERR1022421.contigs.RAST.CDS.1227 or ERR1022421.contigs.RAST.CDS.4619
   MetaNetX MNXR94334

22. CDP-diacylglycerol synthetase (n-C18:0), EC 2.7.7.41
   CTP + H+ + 1,2-dioctadecanoyl-sn-glycerol 3-phosphate => CDP-1,2-dioctadecanoylglycerol + Diphosphate  (cytosol)
   Genes: ERR1022421.contigs.RAST.CDS.6050 or ERR1022421.contigs.RAST.CDS.3614
   MetaNetX MNXR82154

23. Phosphatidylglycerol synthase (n-C18:0), EC 2.7.8.5
   CDP-1,2-dioctadecanoylglycerol + Glycerol 3-phosphate => CMP + H+ + Phosphatidylglycerophosphate (dioctadecanoyl, n-C18:0)  (cytosol)
   Genes: ERR1022421.contigs.RAST.CDS.3180 or ERR1022421.contigs.RAST.CDS.6026
   MetaNetX MNXR69698

24. phosphatidylglycerol phosphate phosphatase (n-C18:0), EC 3.1.3.27
   H2O + Phosphatidylglycerophosphate (dioctadecanoyl, n-C18:0) => Phosphatidylglycerol (dioctadecanoyl, n-C18:0) + phosphate  (cytosol)
   MetaNetX MNXR69686

25. stearoyl-cardiolipin synthase, EC 2.7.8.-
   2 Phosphatidylglycerol (dioctadecanoyl, n-C18:0) <=> cardiolipin (tetraoctadecanoyl, n-C18:0) + Glycerol  (cytosol)
   Genes: ERR1022421.contigs.RAST.CDS.5194 or ERR1022421.contigs.RAST.CDS.4880 or ERR1022421.contigs.RAST.CDS.508
   MetaNetX MNXR80555

26. myristoyl-cardiolipin synthase, EC 2.7.8.-
   2 Phosphatidylglycerol (ditetradecanoyl, n-C14:0) <=> cardiolipin (tetratetradecanoyl, n-C14:0) + Glycerol  (cytosol)
   Genes: ERR1022421.contigs.RAST.CDS.4880 or ERR1022421.contigs.RAST.CDS.508 or ERR1022421.contigs.RAST.CDS.5194
   MetaNetX MNXR94338

27. palmitoyl-cardiolipin synthase, EC 2.7.8.-
   2 Phosphatidylglycerol (dihexadecanoyl, n-C16:0) <=> cardiolipin (tetrahexadecanoyl, n-C16:0) + Glycerol  (cytosol)
   Genes: ERR1022421.contigs.RAST.CDS.4880 or ERR1022421.contigs.RAST.CDS.508 or ERR1022421.contigs.RAST.CDS.5194
   MetaNetX MNXR80553

28. anteisopentadecanoyl-cardiolipin synthase, EC 2.7.8.-
   2 Phosphatidylglycerol (12-methyl-tetradecanoyl, anteiso-C15) <=> cardiolipin (12-methyl-tetradecanoyl, anteiso-C15) + Glycerol  (cytosol)
   Genes: ERR1022421.contigs.RAST.CDS.5194 or ERR1022421.contigs.RAST.CDS.4880 or ERR1022421.contigs.RAST.CDS.508
   MetaNetX MNXR80560

29. anteisoheptadecanoyl-cardiolipin synthase, EC 2.7.8.-
   2 Phosphatidylglycerol (14-methyl-hexadecanoyl, anteiso-C17) <=> cardiolipin (14-methyl-hexadecanoyl, anteiso-C17) + Glycerol  (cytosol)
   Genes: ERR1022421.contigs.RAST.CDS.4880 or ERR1022421.contigs.RAST.CDS.508 or ERR1022421.contigs.RAST.CDS.5194
   MetaNetX MNXR80557

30. isotetradecanoyl-cardiolipin synthase, EC 2.7.8.-
   2 Phosphatidylglycerol (12-methyltridecanoyl, iso-C14) <=> cardiolipin (12-methyl-tridecanoyl, iso-C14) + Glycerol  (cytosol)
   Genes: ERR1022421.contigs.RAST.CDS.5194 or ERR1022421.contigs.RAST.CDS.508 or ERR1022421.contigs.RAST.CDS.4880
   MetaNetX MNXR80558

31. isopentadecanoyl-cardiolipin synthase, EC 2.7.8.-
   2 Phosphatidylglycerol (13-methyltetradecanoyl, iso-C15) <=> cardiolipin (13-methyl-tetradecanoyl, iso-C15) + Glycerol  (cytosol)
   Genes: ERR1022421.contigs.RAST.CDS.5194 or ERR1022421.contigs.RAST.CDS.4880 or ERR1022421.contigs.RAST.CDS.508
   MetaNetX MNXR80559

32. isohexadecanoyl-cardiolipin synthase, EC 2.7.8.-
   2 Phosphatidylglycerol (14-methylpentadecanoyl, iso-C16) <=> cardiolipin (14-methyl-pentadecanoyl, iso-C16) + Glycerol  (cytosol)
   Genes: ERR1022421.contigs.RAST.CDS.508 or ERR1022421.contigs.RAST.CDS.4880 or ERR1022421.contigs.RAST.CDS.5194
   MetaNetX MNXR80561

33. isoheptadecanoyl-cardiolipin synthase, EC 2.7.8.-
   2 Phosphatidylglycerol (15-methyl-hexadecanoyl, iso-C17) <=> cardiolipin (15-methyl-hexadecanoyl, iso-C17) + Glycerol  (cytosol)
   Genes: ERR1022421.contigs.RAST.CDS.4880 or ERR1022421.contigs.RAST.CDS.508 or ERR1022421.contigs.RAST.CDS.5194
   MetaNetX MNXR80556

34. Glycerol Kinase, EC 2.7.1.30
   ATP + Glycerol => ADP + Glycerol 3-phosphate + H+  (cytosol)
   Genes: ERR1022421.contigs.RAST.CDS.1700 or ERR1022421.contigs.RAST.CDS.4933
   Rhea 21647; KEGG R00847; MetaNetX MNXR100348

35. glycerol-3-phosphate acyltransferase (C12:0), EC 2.3.1.15
   Dodecanoyl-ACP (n-C12:0ACP) + Glycerol 3-phosphate => 1-acyl-sn-glycerol 3-phosphate(2-) + acyl carrier protein  (cytosol)
   Genes: (ERR1022421.contigs.RAST.CDS.3081 or ERR1022421.contigs.RAST.CDS.6075) and (ERR1022421.contigs.RAST.CDS.1480 or ERR1022421.contigs.RAST.CDS.1393)
   MetaNetX MNXR55513

36. 1-tetradecanoyl-sn-glycerol 3-phosphate O-acyltransferase (n-C12:0), EC 2.3.1.51
   1-acyl-sn-glycerol 3-phosphate(2-) + Dodecanoyl-ACP (n-C12:0ACP) => acyl carrier protein + 1,2-didodecanoyl-sn-glycerol 3-phosphate  (cytosol)
   Genes: ERR1022421.contigs.RAST.CDS.4619 or ERR1022421.contigs.RAST.CDS.1227 or ERR1022421.contigs.RAST.CDS.5290 or ERR1022421.contigs.RAST.CDS.5124
   MetaNetX MNXR68311

37. CDP-diacylglycerol synthetase (n-C12:0), EC 2.7.7.41
   CTP + H+ + 1,2-didodecanoyl-sn-glycerol 3-phosphate => CDP-1,2-didodecanoylglycerol + Diphosphate  (cytosol)
   Genes: ERR1022421.contigs.RAST.CDS.6050 or ERR1022421.contigs.RAST.CDS.3614
   MetaNetX MNXR68647

38. Phosphatidylglycerol synthase (n-C12:0), EC 2.7.8.5
   CDP-1,2-didodecanoylglycerol + Glycerol 3-phosphate => CMP + H+ + Phosphatidylglycerophosphate (didodecanoyl, n-C12:0)  (cytosol)
   Genes: ERR1022421.contigs.RAST.CDS.6026 or ERR1022421.contigs.RAST.CDS.3180
   MetaNetX MNXR69692

39. Phosphatidylserine syntase (n-C12:0), EC 2.7.8.8
   CDP-1,2-didodecanoylglycerol + L-serine => CMP + H+ + phosphatidylserine (didodecanoyl, n-C12:0)  (cytosol)
   Genes: ERR1022421.contigs.RAST.CDS.5132
   MetaNetX MNXR69812

40. Phosphatidylserine decarboxylase (n-C12:0), EC 4.1.1.65
   H+ + phosphatidylserine (didodecanoyl, n-C12:0) => CO2 + phosphatidylethanolamine (didodecanoyl, n-C12:0)  (cytosol)
   Genes: ERR1022421.contigs.RAST.CDS.3844
   MetaNetX MNXR84034

41. Lysophospholipase L1 (2-acylglycerophosphotidate, n-C12:0), EC 3.1.1.5
   1-acyl-sn-glycerol 3-phosphate(2-) + H2O => laurate + Glycerol 3-phosphate + H+  (cytosol)
   Genes: (ERR1022421.contigs.RAST.CDS.5236 or ERR1022421.contigs.RAST.CDS.3208) or ERR1022421.contigs.RAST.CDS.5665
   MetaNetX MNXR3269

42. glycerol-3-phosphate acyltransferase (C14:0), EC 2.3.1.15
   Glycerol 3-phosphate + Myristoyl-ACP (n-C14:0ACP) => 1-tetradecanoyl-sn-glycerol 3-phosphate + acyl carrier protein  (cytosol)
   Genes: (ERR1022421.contigs.RAST.CDS.1480 or ERR1022421.contigs.RAST.CDS.1393) and (ERR1022421.contigs.RAST.CDS.6075 or ERR1022421.contigs.RAST.CDS.3081)
   MetaNetX MNXR69065

43. 1-tetradecanoyl-sn-glycerol 3-phosphate O-acyltransferase (n-C14:0), EC 2.3.1.51
   1-tetradecanoyl-sn-glycerol 3-phosphate + Myristoyl-ACP (n-C14:0ACP) => acyl carrier protein + 1,2-ditetradecanoyl-sn-glycerol 3-phosphate  (cytosol)
   Genes: ERR1022421.contigs.RAST.CDS.5290 or ERR1022421.contigs.RAST.CDS.5124 or ERR1022421.contigs.RAST.CDS.1227 or ERR1022421.contigs.RAST.CDS.4619
   MetaNetX MNXR81582

44. Lysophospholipase L1 (2-acylglycerophosphotidate, n-C14:0), EC 3.1.1.5
   1-tetradecanoyl-sn-glycerol 3-phosphate + H2O => Glycerol 3-phosphate + H+ + tetradecanoate (n-C14:0)  (cytosol)
   Genes: (ERR1022421.contigs.RAST.CDS.3208 or ERR1022421.contigs.RAST.CDS.5236) or ERR1022421.contigs.RAST.CDS.5665
   MetaNetX MNXR3270

45. glycerol-3-phosphate acyltransferase (C14:1), EC 2.3.1.15
   Glycerol 3-phosphate + cis-tetradec-7-enoyl-[acyl-carrier protein] (n-C14:1) => 1-tetradec-7-enoyl-sn-glycerol 3-phosphate + acyl carrier protein  (cytosol)
   Genes: (ERR1022421.contigs.RAST.CDS.3081 or ERR1022421.contigs.RAST.CDS.6075) and (ERR1022421.contigs.RAST.CDS.1393 or ERR1022421.contigs.RAST.CDS.1480)
   MetaNetX MNXR69066

46. 1-tetradec-7-enoyl-sn-glycerol 3-phosphate O-acyltransferase (n-C14:1), EC 2.3.1.51
   1-tetradec-7-enoyl-sn-glycerol 3-phosphate + cis-tetradec-7-enoyl-[acyl-carrier protein] (n-C14:1) => acyl carrier protein + 1,2-ditetradec-7-enoyl-sn-glycerol 3-phosphate  (cytosol)
   Genes: ERR1022421.contigs.RAST.CDS.5124 or ERR1022421.contigs.RAST.CDS.5290 or ERR1022421.contigs.RAST.CDS.4619 or ERR1022421.contigs.RAST.CDS.1227
   MetaNetX MNXR68313

47. CDP-diacylglycerol synthetase (n-C14:1), EC 2.7.7.41
   CTP + H+ + 1,2-ditetradec-7-enoyl-sn-glycerol 3-phosphate => CDP-1,2-ditetradec-7-enoylglycerol + Diphosphate  (cytosol)
   Genes: ERR1022421.contigs.RAST.CDS.6050 or ERR1022421.contigs.RAST.CDS.3614
   MetaNetX MNXR68649

48. Phosphatidylglycerol synthase (n-C14:1), EC 2.7.8.5
   CDP-1,2-ditetradec-7-enoylglycerol + Glycerol 3-phosphate => CMP + H+ + Phosphatidylglycerophosphate (ditetradec-7-enoyl, n-C14:1)  (cytosol)
   Genes: ERR1022421.contigs.RAST.CDS.6026 or ERR1022421.contigs.RAST.CDS.3180
   MetaNetX MNXR69694

49. Phosphatidylserine syntase (n-C14:1), EC 2.7.8.8
   CDP-1,2-ditetradec-7-enoylglycerol + L-serine => CMP + H+ + phosphatidylserine (ditetradec-7-enoyl, n-C14:1)  (cytosol)
   Genes: ERR1022421.contigs.RAST.CDS.5132
   MetaNetX MNXR69814

50. Phosphatidylserine decarboxylase (n-C14:1), EC 4.1.1.65
   H+ + phosphatidylserine (ditetradec-7-enoyl, n-C14:1) => CO2 + phosphatidylethanolamine (ditetradec-7-enoyl, n-C14:1)  (cytosol)
   Genes: ERR1022421.contigs.RAST.CDS.3844
   MetaNetX MNXR94266

51. Lysophospholipase L1 (2-acylglycerophosphotidate, n-C14:1), EC 3.1.1.5
   1-tetradec-7-enoyl-sn-glycerol 3-phosphate + H2O => Glycerol 3-phosphate + H+ + tetradecenoate (n-C14:1)  (cytosol)
   Genes: (ERR1022421.contigs.RAST.CDS.5236 or ERR1022421.contigs.RAST.CDS.3208) or ERR1022421.contigs.RAST.CDS.5665
   MetaNetX MNXR69333

52. glycerol-3-phosphate acyltransferase (C16:0), EC 2.3.1.15
   Glycerol 3-phosphate + Palmitoyl-ACP (n-C16:0ACP) => 1-hexadecanoyl-sn-glycerol 3-phosphate + acyl carrier protein  (cytosol)
   Genes: (ERR1022421.contigs.RAST.CDS.3081 or ERR1022421.contigs.RAST.CDS.6075) and (ERR1022421.contigs.RAST.CDS.1393 or ERR1022421.contigs.RAST.CDS.1480)
   MetaNetX MNXR69067

53. palmitoyl-1-acylglycerol-3-phosphate O-acyltransferase, EC 2.3.1.51
   1-hexadecanoyl-sn-glycerol 3-phosphate + Palmitoyl-CoA (n-C16:0CoA) => CoA + 1,2-dihexadecanoyl-sn-glycerol 3-phosphate  (cytosol)
   Genes: ERR1022421.contigs.RAST.CDS.4619 or ERR1022421.contigs.RAST.CDS.1227 or ERR1022421.contigs.RAST.CDS.5290 or ERR1022421.contigs.RAST.CDS.5124
   MetaNetX MNXR94332

54. CDP-diacylglycerol synthetase (n-C16:0), EC 2.7.7.41
   CTP + H+ + 1,2-dihexadecanoyl-sn-glycerol 3-phosphate => CDP-1,2-dihexadecanoylglycerol + Diphosphate  (cytosol)
   Genes: ERR1022421.contigs.RAST.CDS.6050 or ERR1022421.contigs.RAST.CDS.3614
   MetaNetX MNXR82153

55. Phosphatidylglycerol synthase (n-C16:0), EC 2.7.8.5
   CDP-1,2-dihexadecanoylglycerol + Glycerol 3-phosphate => CMP + H+ + Phosphatidylglycerophosphate (dihexadecanoyl, n-C16:0)  (cytosol)
   Genes: ERR1022421.contigs.RAST.CDS.6026 or ERR1022421.contigs.RAST.CDS.3180
   MetaNetX MNXR69695

56. Phosphatidylserine syntase (n-C16:0), EC 2.7.8.8
   CDP-1,2-dihexadecanoylglycerol + L-serine => CMP + H+ + phosphatidylserine (dihexadecanoyl, n-C16:0)  (cytosol)
   Genes: ERR1022421.contigs.RAST.CDS.5132
   MetaNetX MNXR69815

57. Phosphatidylserine decarboxylase (n-C16:0), EC 4.1.1.65
   H+ + phosphatidylserine (dihexadecanoyl, n-C16:0) => CO2 + phosphatidylethanolamine (dihexadecanoyl, n-C16:0)  (cytosol)
   Genes: ERR1022421.contigs.RAST.CDS.3844
   MetaNetX MNXR69804

58. 1-hexadecanoyl-sn-glycerol 3-phosphate O-acyltransferase (n-C16:0), EC 2.3.1.51
   1-hexadecanoyl-sn-glycerol 3-phosphate + Palmitoyl-ACP (n-C16:0ACP) => acyl carrier protein + 1,2-dihexadecanoyl-sn-glycerol 3-phosphate  (cytosol)
   Genes: ERR1022421.contigs.RAST.CDS.5124 or ERR1022421.contigs.RAST.CDS.5290 or ERR1022421.contigs.RAST.CDS.1227 or ERR1022421.contigs.RAST.CDS.4619
   MetaNetX MNXR81583

59. Lysophospholipase L1 (2-acylglycerophosphotidate, n-C16:0), EC 3.1.1.5
   1-hexadecanoyl-sn-glycerol 3-phosphate + H2O => Glycerol 3-phosphate + H+ + Hexadecanoate (n-C16:0)  (cytosol)
   Genes: (ERR1022421.contigs.RAST.CDS.3208 or ERR1022421.contigs.RAST.CDS.5236) or ERR1022421.contigs.RAST.CDS.5665
   MetaNetX MNXR69334

60. glycerol-3-phosphate acyltransferase (C16:1), EC 2.3.1.15
   Glycerol 3-phosphate + cis-hexadec-9-enoyl-[acyl-carrier protein] (n-C16:1) => 1-hexadec-9-enoyl-sn-glycerol 3-phosphate + acyl carrier protein  (cytosol)
   Genes: (ERR1022421.contigs.RAST.CDS.6075 or ERR1022421.contigs.RAST.CDS.3081) and (ERR1022421.contigs.RAST.CDS.1393 or ERR1022421.contigs.RAST.CDS.1480)
   MetaNetX MNXR82925

61. 1-hexadec-7-enoyl-sn-glycerol 3-phosphate O-acyltransferase (n-C16:1), EC 2.3.1.51
   1-hexadec-9-enoyl-sn-glycerol 3-phosphate + cis-hexadec-9-enoyl-[acyl-carrier protein] (n-C16:1) => acyl carrier protein + 1,2-dihexadec-9-enoyl-sn-glycerol 3-phosphate  (cytosol)
   Genes: ERR1022421.contigs.RAST.CDS.5124 or ERR1022421.contigs.RAST.CDS.5290 or ERR1022421.contigs.RAST.CDS.1227 or ERR1022421.contigs.RAST.CDS.4619
   MetaNetX MNXR81585

62. CDP-diacylglycerol synthetase (n-C16:1), EC 2.7.7.41
   CTP + H+ + 1,2-dihexadec-9-enoyl-sn-glycerol 3-phosphate => CDP-1,2-dihexadec-9-enoylglycerol + Diphosphate  (cytosol)
   Genes: ERR1022421.contigs.RAST.CDS.3614 or ERR1022421.contigs.RAST.CDS.6050
   MetaNetX MNXR68652

63. Phosphatidylglycerol synthase (n-C16:1), EC 2.7.8.5
   CDP-1,2-dihexadec-9-enoylglycerol + Glycerol 3-phosphate => CMP + H+ + Phosphatidylglycerophosphate (dihexadec-9-enoyl, n-C16:1)  (cytosol)
   Genes: ERR1022421.contigs.RAST.CDS.3180 or ERR1022421.contigs.RAST.CDS.6026
   MetaNetX MNXR69697

64. Phosphatidylserine syntase (n-C16:1), EC 2.7.8.8
   CDP-1,2-dihexadec-9-enoylglycerol + L-serine => CMP + H+ + phosphatidylserine (dihexadec-9-enoyl, n-C16:1)  (cytosol)
   Genes: ERR1022421.contigs.RAST.CDS.5132
   MetaNetX MNXR69816

65. Phosphatidylserine decarboxylase (n-C16:1), EC 4.1.1.65
   H+ + phosphatidylserine (dihexadec-9-enoyl, n-C16:1) => CO2 + phosphatidylethanolamine (dihexadec-9enoyl, n-C16:1)  (cytosol)
   Genes: ERR1022421.contigs.RAST.CDS.3844
   MetaNetX MNXR84036

66. Lysophospholipase L1 (2-acylglycerophosphotidate, n-C16:1), EC 3.1.1.5
   1-hexadec-9-enoyl-sn-glycerol 3-phosphate + H2O => Glycerol 3-phosphate + H+ + Hexadecenoate (n-C16:1)  (cytosol)
   Genes: (ERR1022421.contigs.RAST.CDS.3208 or ERR1022421.contigs.RAST.CDS.5236) or ERR1022421.contigs.RAST.CDS.5665
   MetaNetX MNXR80380

67. glycerol-3-phosphate acyltransferase (C18:0), EC 2.3.1.15
   Glycerol 3-phosphate + Octadecanoyl-ACP (n-C18:0ACP) => 1-octadecanoyl-sn-glycerol 3-phosphate + acyl carrier protein  (cytosol)
   Genes: (ERR1022421.contigs.RAST.CDS.1393 or ERR1022421.contigs.RAST.CDS.1480) and (ERR1022421.contigs.RAST.CDS.3081 or ERR1022421.contigs.RAST.CDS.6075)
   MetaNetX MNXR82926

68. 1-octadecanoyl-sn-glycerol 3-phosphate O-acyltransferase (n-C18:0), EC 2.3.1.51
   1-octadecanoyl-sn-glycerol 3-phosphate + Octadecanoyl-ACP (n-C18:0ACP) => acyl carrier protein + 1,2-dioctadecanoyl-sn-glycerol 3-phosphate  (cytosol)
   Genes: ERR1022421.contigs.RAST.CDS.5290 or ERR1022421.contigs.RAST.CDS.5124 or ERR1022421.contigs.RAST.CDS.4619 or ERR1022421.contigs.RAST.CDS.1227
   MetaNetX MNXR81586

69. Lysophospholipase L1 (2-acylglycerophosphotidate, n-C18:0), EC 3.1.1.5
   1-octadecanoyl-sn-glycerol 3-phosphate + H2O => Glycerol 3-phosphate + H+ + octadecanoate (n-C18:0)  (cytosol)
   Genes: (ERR1022421.contigs.RAST.CDS.5236 or ERR1022421.contigs.RAST.CDS.3208) or ERR1022421.contigs.RAST.CDS.5665
   MetaNetX MNXR69336

70. glycerol-3-phosphate acyltransferase (C18:1), EC 2.3.1.15
   Glycerol 3-phosphate + cis-octadec-11-enoyl-[acyl-carrier protein] (n-C18:1) => 1-octadec-11-enoyl-sn-glycerol 3-phosphate + acyl carrier protein  (cytosol)
   Genes: (ERR1022421.contigs.RAST.CDS.3081 or ERR1022421.contigs.RAST.CDS.6075) and (ERR1022421.contigs.RAST.CDS.1393 or ERR1022421.contigs.RAST.CDS.1480)
   MetaNetX MNXR82928

71. 1-octadec-7-enoyl-sn-glycerol 3-phosphate O-acyltransferase (n-C18:1), EC 2.3.1.51
   1-octadec-11-enoyl-sn-glycerol 3-phosphate + cis-octadec-11-enoyl-[acyl-carrier protein] (n-C18:1) => acyl carrier protein + 1,2-dioctadec-11-enoyl-sn-glycerol 3-phosphate  (cytosol)
   Genes: ERR1022421.contigs.RAST.CDS.1227 or ERR1022421.contigs.RAST.CDS.4619 or ERR1022421.contigs.RAST.CDS.5290 or ERR1022421.contigs.RAST.CDS.5124
   MetaNetX MNXR81588

72. CDP-diacylglycerol synthetase (n-C18:1), EC 2.7.7.41
   CTP + H+ + 1,2-dioctadec-11-enoyl-sn-glycerol 3-phosphate => CDP-1,2-dioctadec-11-enoylglycerol + Diphosphate  (cytosol)
   Genes: ERR1022421.contigs.RAST.CDS.6050 or ERR1022421.contigs.RAST.CDS.3614
   MetaNetX MNXR68654

73. Phosphatidylglycerol synthase (n-C18:1), EC 2.7.8.5
   CDP-1,2-dioctadec-11-enoylglycerol + Glycerol 3-phosphate => CMP + H+ + Phosphatidylglycerophosphate (dioctadec-11-enoyl, n-C18:1)  (cytosol)
   Genes: ERR1022421.contigs.RAST.CDS.6026 or ERR1022421.contigs.RAST.CDS.3180
   MetaNetX MNXR69699

74. Phosphatidylserine syntase (n-C18:1), EC 2.7.8.8
   CDP-1,2-dioctadec-11-enoylglycerol + L-serine => CMP + H+ + phosphatidylserine (dioctadec-11-enoyl, n-C18:1)  (cytosol)
   Genes: ERR1022421.contigs.RAST.CDS.5132
   MetaNetX MNXR69818

75. Phosphatidylserine decarboxylase (n-C18:1), EC 4.1.1.65
   H+ + phosphatidylserine (dioctadec-11-enoyl, n-C18:1) => CO2 + phosphatidylethanolamine (dioctadec-11-enoyl, n-C18:1)  (cytosol)
   Genes: ERR1022421.contigs.RAST.CDS.3844
   MetaNetX MNXR69807

76. Lysophospholipase L1 (2-acylglycerophosphotidate, n-C18:1), EC 3.1.1.5
   1-octadec-11-enoyl-sn-glycerol 3-phosphate + H2O => Glycerol 3-phosphate + H+ + octadecenoate (n-C18:1)  (cytosol)
   Genes: (ERR1022421.contigs.RAST.CDS.5236 or ERR1022421.contigs.RAST.CDS.3208) or ERR1022421.contigs.RAST.CDS.5665
   MetaNetX MNXR69337

77. anteisopentadecanoyl-glycerol-3-phosphate O-acyltransferase, EC 2.3.1.15
   fa4coa,Anteiso-C15:0 CoA Anteisopentadecanoyl-CoA + Glycerol 3-phosphate + H+ => 1-anteisopentadecanoyl-sn-glycerol 3-phosphate (12-methyl-tetradecanoyl, anteiso-C15) + CoA  (cytosol)
   Genes: (ERR1022421.contigs.RAST.CDS.6075 or ERR1022421.contigs.RAST.CDS.3081) and (ERR1022421.contigs.RAST.CDS.1393 or ERR1022421.contigs.RAST.CDS.1480)
   MetaNetX MNXR28666

78. anteisopentadecanoyl-1-acylglycerol-3-phosphate O-acyltransferase, EC 2.3.1.51
   1-anteisopentadecanoyl-sn-glycerol 3-phosphate (12-methyl-tetradecanoyl, anteiso-C15) + fa4coa,Anteiso-C15:0 CoA Anteisopentadecanoyl-CoA => CoA + H+ + 1,2-dianteisopentadecanoyl-sn-glycerol 3-phosphate (12-methyl-tetradecanoyl, anteiso-C15)  (cytosol)
   Genes: ERR1022421.contigs.RAST.CDS.5124 or ERR1022421.contigs.RAST.CDS.5290 or ERR1022421.contigs.RAST.CDS.4619 or ERR1022421.contigs.RAST.CDS.1227
   MetaNetX MNXR28675

79. anteisopentadecanoyl-phosphatidate cytidylyltransferase, EC 2.7.7.41
   CTP + H+ + 1,2-dianteisopentadecanoyl-sn-glycerol 3-phosphate (12-methyl-tetradecanoyl, anteiso-C15) => CDP-1,2-dianteisopentadecanoylglycerol (12-methyl-tetradecanoyl, anteiso-C15) + Diphosphate  (cytosol)
   Genes: ERR1022421.contigs.RAST.CDS.6050 or ERR1022421.contigs.RAST.CDS.3614
   MetaNetX MNXR80505

80. anteisopentadecanoyl-CDPdiacylglycerolsn-glycerol-3-phosphate 3-phosphatidyltransferase, EC 2.7.8.5
   CDP-1,2-dianteisopentadecanoylglycerol (12-methyl-tetradecanoyl, anteiso-C15) + Glycerol 3-phosphate => CMP + H+ + Phosphatidylglycerophosphate (12-methyl-tetradecanoyl, anteiso-C15)  (cytosol)
   Genes: ERR1022421.contigs.RAST.CDS.3180 or ERR1022421.contigs.RAST.CDS.6026
   MetaNetX MNXR28720

81. anteisopentadecanoyl-CDPdiacylglycerol-serine O-phosphatidyltransferase, EC 2.7.8.8
   CDP-1,2-dianteisopentadecanoylglycerol (12-methyl-tetradecanoyl, anteiso-C15) + L-serine => CMP + H+ + Phosphatidylserine (12-methyl-tetradecanoyl, anteiso-C15)  (cytosol)
   Genes: ERR1022421.contigs.RAST.CDS.5132
   MetaNetX MNXR28687

82. anteisopentadecanoyl-phosphatidylserine decarboxylase, EC 4.1.1.65
   H+ + Phosphatidylserine (12-methyl-tetradecanoyl, anteiso-C15) => CO2 + Phosphatidylethanolamine (12-methyl-tetradecanoyl, anteiso-C15)  (cytosol)
   Genes: ERR1022421.contigs.RAST.CDS.3844
   MetaNetX MNXR28693

83. anteisoheptadecanoyl-glycerol-3-phosphate O-acyltransferase, EC 2.3.1.15
   fa12coa,Anteiso-C17:0 CoA Anteisoheptadecanoyl-CoA + Glycerol 3-phosphate => 1-anteisoheptadecanoyl-sn-glycerol 3-phosphate (14-methyl-hexadecanoyl, anteiso-C17) + CoA  (cytosol)
   Genes: (ERR1022421.contigs.RAST.CDS.1393 or ERR1022421.contigs.RAST.CDS.1480) and (ERR1022421.contigs.RAST.CDS.3081 or ERR1022421.contigs.RAST.CDS.6075)
   MetaNetX MNXR28663

84. anteisoheptadecanoyl-1-acylglycerol-3-phosphate O-acyltransferase, EC 2.3.1.51
   1-anteisoheptadecanoyl-sn-glycerol 3-phosphate (14-methyl-hexadecanoyl, anteiso-C17) + fa12coa,Anteiso-C17:0 CoA Anteisoheptadecanoyl-CoA => CoA + 1,2-dianteisoheptadecanoyl-sn-glycerol 3-phosphate (14-methyl-hexadecanoyl, anteiso-C17)  (cytosol)
   Genes: ERR1022421.contigs.RAST.CDS.1227 or ERR1022421.contigs.RAST.CDS.4619 or ERR1022421.contigs.RAST.CDS.5290 or ERR1022421.contigs.RAST.CDS.5124
   MetaNetX MNXR28671

85. anteisoheptadecanoyl-phosphatidate cytidylyltransferase, EC 2.7.7.41
   CTP + H+ + 1,2-dianteisoheptadecanoyl-sn-glycerol 3-phosphate (14-methyl-hexadecanoyl, anteiso-C17) => CDP-1,2-dianteisoheptadecanoylglycerol (14-methyl-hexadecanoyl, anteiso-C17) + Diphosphate  (cytosol)
   Genes: ERR1022421.contigs.RAST.CDS.6050 or ERR1022421.contigs.RAST.CDS.3614
   MetaNetX MNXR80502

86. anteisoheptadecanoyl-CDPdiacylglycerolsn-glycerol-3-phosphate 3-phosphatidyltransferase, EC 2.7.8.5
   CDP-1,2-dianteisoheptadecanoylglycerol (14-methyl-hexadecanoyl, anteiso-C17) + Glycerol 3-phosphate => CMP + H+ + Phosphatidylglycerophosphate (14-methyl-hexadecanoyl, anteiso-C17)  (cytosol)
   Genes: ERR1022421.contigs.RAST.CDS.6026 or ERR1022421.contigs.RAST.CDS.3180
   MetaNetX MNXR28717

87. anteisoheptadecanoyl-Phosphatidylglycerophosphate phosphohydrolase, EC 3.1.3.27
   H2O + Phosphatidylglycerophosphate (14-methyl-hexadecanoyl, anteiso-C17) => Phosphatidylglycerol (14-methyl-hexadecanoyl, anteiso-C17) + phosphate  (cytosol)
   MetaNetX MNXR28723

Subsystem: Glycerophospholipid metabolism